# Nitrogen metabolism - Escherichia coli O111:H- 11128 (EHEC)
KEGG pathway eoi00910
Organism: Escherichia coli O111:H- 11128 (EHEC) (Prokaryotes > Bacteria > Enterobacteria > Escherichia)
Genes are placed on KEGG's reference pathway by orthology. The organism may not use every step.
Class: Metabolism > Energy metabolism

[Dissimilatory nitrate reduction, nitrate => ammonia (module M00530, complete in this genome)]
(1) Nitrate => Nitrite. Nitrite + Acceptor + H2O <=> Nitrate + Reduced acceptor (R00798, EC 1.7.99.-). Catalysed by nitrate reductase / nitrite oxidoreductase, alpha subunit: narG (ECO111_1555), narZ (ECO111_1859); nitrate reductase / nitrite oxidoreductase, beta subunit: narY (ECO111_1858), narH (ECO111_1556); nitrate reductase gamma subunit: narV (ECO111_1856), narI (ECO111_1558); nitrate reductase (cytochrome): napA (ECO111_2942); nitrate reductase (cytochrome), electron transfer subunit: napB (ECO111_2939). Alternatively: Nitrate + Hydroquinone <=> Nitrite + Quinone + H2O (R09497, EC 1.7.5.1). Catalysed by nitrate reductase / nitrite oxidoreductase, alpha subunit: narG, narZ; nitrate reductase / nitrite oxidoreductase, beta subunit: narY, narH; nitrate reductase gamma subunit: narV, narI. Alternatively: 2 Ferrocytochrome + Nitrate <=> 2 Ferricytochrome + Nitrite + H2O (R03071, EC 1.9.6.1). Catalysed by nitrate reductase (cytochrome): napA.
(2) Nitrite => Ammonia. Ammonia + 3 NAD+ + 2 H2O <=> Nitrite + 3 NADH + 3 H+ (R00787, EC 1.7.1.15). Catalysed by nitrite reductase (NADH) large subunit: nirB (ECO111_4175); nitrite reductase (NADH) small subunit: nirD (ECO111_4176). Alternatively: Ammonia + 2 H2O + 6 Ferricytochrome c <=> Nitrite + 6 Ferrocytochrome c + 6 H+ (R05712, EC 1.7.2.2). Catalysed by nitrite reductase (cytochrome c-552): nrfA (ECO111_4946).

[Further reactions]
* Carbamoyl phosphate => Carbamate. ATP + Carbamate <=> ADP + Carbamoyl phosphate (R01395, EC 2.7.2.2). Catalysed by carbamate kinase: yahI (ECO111_0357), ybcF (ECO111_0553), yqeA (ECO111_3612).
* Ammonia => L-Glutamine. ATP + L-Glutamate + Ammonia <=> ADP + Orthophosphate + L-Glutamine (R00253, EC 6.3.1.2). Catalysed by glutamine synthetase: glnA (ECO111_4690).
* L-Glutamate <=> Ammonia. L-Glutamate + NADP+ + H2O <=> 2-Oxoglutarate + Ammonia + NADPH + H+ (R00248, EC 1.4.1.13, 1.4.1.4). Catalysed by glutamate dehydrogenase (NADP+): gdhA (ECO111_2272); glutamate synthase (NADPH) large chain: gltB (ECO111_4037); glutamate synthase (NADPH) small chain: gltD (ECO111_4038).
* L-Glutamine => L-Glutamate. 2 L-Glutamate + NADP+ <=> L-Glutamine + 2-Oxoglutarate + NADPH + H+ (R00114, EC 1.4.1.13). Catalysed by glutamate synthase (NADPH) large chain: gltB; glutamate synthase (NADPH) small chain: gltD.
* CO2 => HCO3-. HCO3- + H+ <=> CO2 + H2O (R10092, EC 4.2.1.1). Catalysed by carbonic anhydrase: can (ECO111_0127), cynT (ECO111_0376).
* HCO3- + Cyanate => Carbamate. Cyanate + H+ + HCO3- <=> CO2 + Carbamate (R03546, EC 4.2.1.104). Catalysed by cyanate lyase: cynS (ECO111_0377).
* Hydroxylamine => Ammonia. Ammonia + NAD+ + H2O <=> Hydroxylamine + NADH + H+ (R00143, EC 1.7.99.1). Catalysed by hydroxylamine reductase: hcp (ECO111_0942).

[Other genes on the map]
* narU (ECO111_1860): nitrate/nitrite transporter NarU [K02575]
* narK (ECO111_1554): nitrate/nitrite transporter NarK [K02575]

[Modules complete in this genome]
* Dissimilatory nitrate reduction, nitrate => ammonia (M00530)
